A KEGG organism pathway
Organism: Burkholderia glumae LMG 2196 = ATCC 33617 (Prokaryotes > Bacteria > Betaproteobacteria > Burkholderia)
Derived from the reference map by orthology, which does not show that the pathway is active here.
Only part of this genome's gene assignments is listed here.

Reactions
  trans,trans-Farnesyl diphosphate => Presqualene diphosphate. 2 trans,trans-Farnesyl diphosphate <=> Diphosphate + Presqualene diphosphate (R00702, EC 2.5.1.21). Catalysed by farnesyl-diphosphate farnesyltransferase: KS03_3775.
  Presqualene diphosphate => Squalene. Presqualene diphosphate + NADPH + H+ <=> Diphosphate + Squalene + NADP+ (R02872, EC 2.5.1.21). Catalysed by farnesyl-diphosphate farnesyltransferase: KS03_3775.
  Squalene <=> Diploptene (R07322, EC 5.4.99.17). Catalysed by squalene-hopene/tetraprenyl-beta-curcumene cyclase: shc (KS03_3364), shc (KS03_3646).
  Squalene => Diplopterol. Squalene + H2O <=> Diplopterol (R07323, EC 4.2.1.129). Catalysed by squalene-hopene/tetraprenyl-beta-curcumene cyclase: shc.

Name of this pathway: Sesquiterpenoid and triterpenoid biosynthesis - Burkholderia glumae LMG 2196 = ATCC 33617
KEGG pathway bgu00909
Class: Metabolism > Metabolism of terpenoids and polyketides

Sesquiterpenoids (C15 terpenoids) are a group of terpenoids consisting of three isoprene units. They are derive from farnesyl diphosphate (FPP) and can be cyclized to produce various skeletal structures. Sesquiterpenoid biosynthesis begins with the loss of diphosphate from FPP under the action of sesquiterpene synthesis enzymes, generating an allylic cation that is highly susceptible to intramolecular attacks. Cyclization of the farnesyl cation may take place onto either of the remaining double bonds with the result that 6-, 10-, or 11-membered rings may be formed. Many sesquiterpenoids have been isolated from plants, fungi, marine organisms, and Streptomyces species. This map shows a few examples of acyclic and cyclic sesquiterpenoids.
